reduced_model_S27 (LewisLabUCSD/iCHO3K): O-GLYCAN SYNTHESIS
Organism: an organism or community that the file does not name
21 reactions and 55 genes.

reaction | equation | compartment | EC | gene rule | PMID
dolichyl-beta-D-mannosyl-phosphate:protein-serine O-D-mannosyltransferase | dolichyl phosphate d-mannose + protein-linked serine or threonine residue (o-glycosylation site) => H+ + dolichyl phosphate(2-) + mser | endoplasmic reticulum | - | Pomt1 and Pomt2 | -
mser transport | mser [endoplasmic reticulum] => mser [Golgi apparatus] | several | - | Sar1b or (Sar1a and Sec13 and Sec31a) or (Sec31b and Sec23a) or (Sec23b and Sec24c) or Sec24a or Sec24b or Sec24d | -
protein O-linked mannose N-acetylglucosaminyltransferase | udp-n-acetyl-d-glucosamine + mser => udp c9h11n2o12p2 + nmser | Golgi apparatus | - | Pomgnt1 | -
UDP-galactose:N-acetyl-beta-D-glucosaminylglycopeptide beta-1,4-galactosyltransferase | udpgalactose + nmser => udp c9h11n2o12p2 + (gal)1 (glcnac)1 (man)1 (ser/thr)1 | Golgi apparatus | - | B4galt1 or B4galt3 or B4galt2 or B4galt5 | -
protein O-mannose beta-1,4-N-acetylglucosaminyltransferase | udp-n-acetyl-d-glucosamine + mser => udp c9h11n2o12p2 + n(m)ser | endoplasmic reticulum | - | Pomgnt2 | -
protein O-mannose beta-1,3-N-acetylgalactosaminyltransferase | n(m)ser + udp-n-acetyl-d-galactosamine(2-) => udp c9h11n2o12p2 + (galnac)1 (glcnac)1 (man)1 (ser/thr)1 | endoplasmic reticulum | - | B3galnt2 | -
protein-O-mannose kinase | (galnac)1 (glcnac)1 (man)1 (ser/thr)1 + atp c10h12n5o13p3 => adp c10h12n5o10p2 + (galnac)1 (glcnac)1 (man)1 (ser/thr)1-Phosphate | endoplasmic reticulum | - | Pomk | -
GDP-Fucose Protein O-Fucosyltransferase | protein-linked serine or threonine residue (o-glycosylation site) + gdp-l-fucose => H+ + fucosyl-polypeptide + GDP | endoplasmic reticulum | - | Pofut1 or Pofut2 | -
fser transport | fucosyl-polypeptide [endoplasmic reticulum] => fucosyl-polypeptide [Golgi apparatus] | several | - | - | -
UDP-D-GlcNAc:O-L-fucosylpeptide 3-beta-N-acetyl-D-glucosaminyltransferase | udp-n-acetyl-d-glucosamine + fucosyl-polypeptide => H+ + udp c9h11n2o12p2 + n-acetylglucosaminyl, fucosyl-polypeptide | Golgi apparatus | - | Lfng or Mfng or Rfng | -
UDP-galactose:N-acetyl-beta-D-glucosaminylglycopeptide beta-1,4-galactosyltransferase | udpgalactose + n-acetylglucosaminyl, fucosyl-polypeptide => H+ + udp c9h11n2o12p2 + galactosyl, n-acetylglucosaminyl, fucosyl-polypeptide | Golgi apparatus | - | B4galt1 or B4galt3 or B4galt2 or B4galt5 | -
UDP-glucose:O-linked fucose beta-1,3-glucosyltransferase | fucosyl-polypeptide + udpglucose => H+ + udp c9h11n2o12p2 + glucosyl, fucosyl-polypeptide | endoplasmic reticulum | - | B3glct | -
UDP-galactose:N-acetyl-beta-D-glucosaminylglycopeptide beta-1,4-galactosyltransferase | udpgalactose + n2mser => udp c9h11n2o12p2 + (gal)2 (glcnac)2 (man)1 (ser/thr)1 | Golgi apparatus | - | B4galt1 or B4galt3 or B4galt2 or B4galt5 | -
D-Ribitol-5-Phosphate Cytidylyltransferase | H+ + ctp c9h12n3o14p3 + d-ribitol 5-phosphate => diphosphate + cdp-ribitol | cytosol | - | Crppa | -
Core 2 acetylglucosaminyltransferase, Golgi apparatus | udp-n-acetyl-d-glucosamine + t antigen (core 1) => H+ + udp c9h11n2o12p2 + core2 g | Golgi apparatus | 2.4.1.102 | Gcnt1 or Gcnt3 or Gcnt4 | -
Core 3 beta-GlcNAc-transferase, Golgi apparatus | udp-n-acetyl-d-glucosamine + tn antigen g => H+ + udp c9h11n2o12p2 + core3 g | Golgi apparatus | 2.4.1.147 | B3gnt6 | -
Core 4 beta6-GalNAc-transferase, Golgi apparatus | udp-n-acetyl-d-glucosamine + core3 g => H+ + udp c9h11n2o12p2 + core4 g | Golgi apparatus | 2.4.1.148 | Gcnt3 | -
GalNAc transferase, Golgi apparatus | udp-n-acetyl-d-galactosamine + protein-linked serine or threonine residue (o-glycosylation site) => H+ + udp c9h11n2o12p2 + tn antigen g | Golgi apparatus | - | Galnt6 or Galnt1 or Galnt2 or Galnt13 or Galnt8 or Galnt7 or Galnt15 or Galnt3 or Galnt9 or Galnt10 or Galnt5 or Galnt11 or Galnt12 or LOC100765247 or Galnt14 or Galnt18 or Galnt16 or Galnt17 or Galntl6 | -
N-acetylgalactosamine 3-beta-galactosyltransferase, Golgi apparatus | udpgalactose + tn antigen g => H+ + udp c9h11n2o12p2 + t antigen (core 1) | Golgi apparatus | 2.4.1.122 | C1galt1 | -
GlcNAc transferase, Golgi apparatus | udp-n-acetyl-d-glucosamine + protein-linked serine or threonine residue (o-glycosylation site) => H+ + udp c9h11n2o12p2 + bigg id not found in bigg | Golgi apparatus | - | Eogt or Ogt | -
O-GlcNAcase | h2o + bigg id not found in bigg => protein-linked serine or threonine residue (o-glycosylation site) + n-acetyl-d-glucosamine | Golgi apparatus | - | Oga | -